One subsystem of Path2Models BMID000000140429, a genome-scale metabolic model of Streptococcus pneumoniae (strain Hungary19A-6): 13 reactions and 13 genes.
The model assigns no subsystems; reactions are grouped by the KEGG pathway of their KEGG reaction, so a group may be only a fragment of its pathway. Arrows are two-way because the pipeline did not curate directions.

- H(+) + L-glutamine zwitterion + ADP + phosphate <-> NH4(+) + ATP + L-glutamate in the intracellular. L-Glutamate:ammonia ligase (ADP-forming) (EC 6.3.1.2), encoded by SPH_0611 or MetaCyc_GHY0_601_MONOMER.
- glycine + (6S)-5,6,7,8-tetrahydrofolate + NAD(+) <-> NADH(2-) + CO(2) + NH4(+) + (6R)-5,10-methylenetetrahydrofolate in the intracellular. glycine synthase (EC 1.4.4.2, 1.8.1.4, 2.1.2.10), encoded by MetaCyc_GHY0_1669_MONOMER.
- formate + NAD(+) <-> NADH(2-) + CO(2) in the intracellular. Formate:NAD+ oxidoreductase (EC 1.2.1.2), no gene assigned.
- H(+) + NADH(2-) + oxaloacetate <-> NAD(+) + (S)-malate in the intracellular. (S)-malate:NAD+ oxidoreductase (EC 1.1.1.299, 1.1.1.37, 1.1.1.38), encoded by MetaCyc_GHY0_1308_MONOMER.
- (6R)-5,10-methylenetetrahydrofolate + H2O + glycine <-> L-serine + (6S)-5,6,7,8-tetrahydrofolate in the intracellular. 5,10-Methylenetetrahydrofolate:glycine hydroxymethyltransferase (EC 2.1.2.1), encoded by SPH_1127 or MetaCyc_GHY0_1108_MONOMER.
- L-serine + glyoxylate <-> glycine + 3-hydroxypyruvate in the intracellular. L-Serine:glyoxylate aminotransferase (EC 2.6.1.45), encoded by SPH_1127.
- H2O + 10-formyltetrahydrofolate(2-) <-> H(+) + formate + (6S)-5,6,7,8-tetrahydrofolate in the intracellular. 10-Formyltetrahydrofolate amidohydrolase (EC 3.5.1.10), no gene assigned.
- H(+) + 3-phospho-D-glycerate + ADP <-> D-glycerate + ATP in the intracellular. ATP:(R)-glycerate 3-phosphotransferase (EC 2.7.1.31), encoded by SPH_1221 or MetaCyc_GHY0_1197_MONOMER.
- pyruvate + glyoxylate <-> 4-hydroxy-2-oxoglutarate(2-) in the intracellular. 4-hydroxy-2-oxoglutarate glyoxylate-lyase (pyruvate-forming) (EC 4.1.1.3, 4.1.2.14, 4.1.3.16), encoded by SPH_0428.
- H2O + 2-phosphonatoglycolate(3-) <-> glycolate + phosphate in the intracellular. 2-Phosphoglycolate phosphohydrolase (EC 3.1.3.18), encoded by SPH_0204 or MetaCyc_GHY0_201_MONOMER or MetaCyc_GHY0_887_MONOMER or MetaCyc_GHY0_2184_MONOMER.
- H2O + cis-aconitate(3-) <-> citrate in the intracellular. citrate hydro-lyase (cis-aconitate-forming) (EC 4.2.1.3, 4.2.1.4), no gene assigned.
- H2O + acetyl-CoA(4-) + oxaloacetate <-> H(+) + CoA + citrate in the intracellular. acetyl-CoA:oxaloacetate C-acetyltransferase (thioester-hydrolysing) (EC 2.3.3.1, 2.3.3.3, 4.1.3.7), no gene assigned.
- 2 H2O + dioxygen <-> 2 hydrogen peroxide in the intracellular. hydrogen-peroxide:hydrogen-peroxide oxidoreductase (EC 1.11.1.21, 1.11.1.6), no gene assigned.

Subsystem: Glyoxylate and dicarboxylate metabolism